One subsystem of Lactobacillus kunkeei strain AR114 (Tjmoutinho/Lactobacillus), a genome-scale metabolic model of Apilactobacillus kunkeei: 11 reactions and 9 genes.
The model file names no subsystems; reactions are grouped by the subsystem or pathway that their identifiers have in BiGG, VMH, KEGG or MetaCyc, so a group may be only a fragment of its pathway.

1. Methylthioadenosine methylthioribohydrolase, EC 3.2.2.16, 3.2.2.9
   H2O + 5-Methylthioadenosine <-> Adenine + 5-Methylthio-D-ribose  (cytosol)
   Genes: 148814_._6_._peg_._314 and 148814_._6_._peg_._314

2. S-Adenosyl-L-homocysteine homocysteinylribohydrolase, EC 3.2.2.9
   H2O + S-Adenosyl-homocysteine <-> Adenine + S-Ribosylhomocysteine  (cytosol)
   Genes: 148814_._6_._peg_._314 and 148814_._6_._peg_._314

3. Acetyl-CoA:L-homoserine O-acetyltransferase, EC 2.3.1.31
   Acetyl-CoA + L-Homoserine -> CoA + O-Acetyl-L-homoserine  (cytosol)
   Genes: 148814_._6_._peg_._351

4. O-acetyl-L-homoserine acetate-lyase (L-homocysteine forming)
   H2S2O3 + O-Acetyl-L-homoserine + trdrd -> Acetate + H+ + Sulfite + Homocysteine + trdox  (cytosol)
   Genes: 148814_._6_._peg_._1311

5. S-Adenosyl-L-methionine:L-homocysteine S-methyltransferase, EC 2.1.1.10
   S-Adenosyl-L-methionine + Homocysteine -> S-Adenosyl-homocysteine + L-Methionine + H+  (cytosol)
   Genes: 148814_._6_._peg_._449

6. 5-Methyltetrahydropteroyltri-L-glutamate:L-homocysteine S-methyltransferase, EC 2.1.1.14
   Homocysteine + 5-Methyltetrahydropteroyltri-L-glutamate <-> L-Methionine + Tetrahydropteroyltri-L-glutamate  (cytosol)
   Genes: 148814_._6_._peg_._1309

7. ATP:L-methionine S-adenosyltransferase, EC 2.5.1.6
   H2O + ATP + L-Methionine -> Phosphate + PPi + S-Adenosyl-L-methionine + H+  (cytosol)
   Genes: 148814_._6_._peg_._1

8. O-acetyl-L-homoserine:hydrogen sulfide S-(3-amino-3-carboxypropyl)transferase, EC 2.5.1.49, 4.2.99.10
   H2S + O-Acetyl-L-homoserine -> Acetate + Homocysteine  (cytosol)
   Genes: 148814_._6_._peg_._1311

9. 3-Mercaptolactate:NAD+ oxidoreductase, EC 1.1.1.27
   NAD + 3-Mercaptolactate <-> NADH + H+ + Mercaptopyruvate  (cytosol)
   Genes: 148814_._6_._peg_._1330 or 148814_._6_._peg_._19

10. Succinyl-CoA:L-homoserine O-succinyltransferase, EC 2.3.1.46
   Succinyl-CoA + L-Homoserine -> CoA + O-Succinyl-L-homoserine  (cytosol)
   Genes: 148814_._6_._peg_._1310

11. O4-succinyl-L-homoserine:hydrogen sulfide S-(3-amino-3-carboxypropyl)transferase, EC 2.5.1.-, 2.5.1.48
   H2S + O-Succinyl-L-homoserine -> Succinate + Homocysteine  (cytosol)
   Genes: 148814_._6_._peg_._1311

Subsystem: Cysteine and methionine metabolism